Citric acid cycle in Escherichia coli SMS 3 5
Subsystem of AGORA2 Escherichia coli SMS 3 5, a genome-scale metabolic model of Escherichia coli SMS 3 5, version 2.01. It holds 25 reactions and 36 genes.

- Citrate <=> cis-Aconitate + H2O in the cytosol. aconitase (half-reaction A, Citrate hydro-lyase) (EC 4.2.1.3), encoded by ECSMS35_RS00655 or (ECSMS35_RS09375 and ECSMS35_RS09375).
- cis-Aconitate + H2O <=> Isocitrate in the cytosol. aconitase (half-reaction B, Isocitrate hydro-lyase) (EC 4.2.1.3), encoded by ECSMS35_RS00655 or (ECSMS35_RS09375 and ECSMS35_RS09375).
- Isocitrate + NAD+ => 2-Oxoglutarate + CO2 + NADH in the cytosol. isocitrate dehydrogenase NAD irreversible, no gene assigned.
- 2-Oxoglutarate + H+ + Thiamine diphosphate => 3-Carboxy-1-hydroxypropyl-ThPP + CO2 in the cytosol. 2-oxoglutarate dehydrogenase (EC 1.2.4.2), encoded by 439855.1.299_13.peg or 439855.1.900_11.peg or 439855.1.901_12.peg.
- 3-Carboxy-1-hydroxypropyl-ThPP + lipoamide <=> S-Succinyldihydrolipoamide + Thiamine diphosphate in the cytosol. 3-Carboxy-1-hydroxypropyl-ThPP:lipoamide (EC 1.2.4.2), encoded by 439855.1.299_13.peg or 439855.1.900_11.peg or 439855.1.901_12.peg.
- Isocitrate + NADP+ => 2-Oxoglutarate + CO2 + NADPH in the cytosol. Isocitrate Dehydrogenase (NADP) (EC 1.1.1.42), encoded by 439855.1.2147_7.peg.
- Isocitrate => glyoxylate + Succinate in the cytosol. Isocitrate lyase (EC 4.1.3.1), encoded by 439855.1.4582_41.peg.
- FAD + Succinate => FADH2 + Fumarate in the cytosol. succinate dehydrogenase, no gene assigned.
- Fumarate + Menaquinol 8 => Menaquinone 8 + Succinate in the cytosol. fumarate reductase (EC 1.3.99.1), encoded by 439855.1.4731_26.peg or 439855.1.4732_24.peg or 439855.1.4734_22.peg.
- L-malate + Menaquinone 8 => Menaquinol 8 + Oxaloacetate in the cytosol. Malate dehydrogenase (menaquinone 8 as acceptor) (EC 1.1.5.4), encoded by 439855.1.2527_40.peg.
- L-malate + NAD+ <=> H+ + NADH + Oxaloacetate in the cytosol. Malate Dehydrogenase (EC 1.1.1.299, 1.1.1.37), encoded by 439855.1.3461_38.peg or 439855.1.3688_38.peg or 439855.1.982_38.peg.
- Citrate + CoA + H+ <=> Acetyl-CoA + H2O + Oxaloacetate in the cytosol. Oxaloacetate synthase, reversible (EC 2.3.3.1, 2.3.3.3, 4.1.3.7), encoded by 439855.1.893.peg.
- ATP + Oxaloacetate => ADP + CO2 + Phosphoenolpyruvate in the cytosol. phosphoenolpyruvate carboxykinase (EC 4.1.1.49), no gene assigned.
- Menaquinone 8 + Succinate => Fumarate + Menaquinol 8 in the cytosol. succinate dehydrogenase (irreversible) (menaquinone8), encoded by 439855.1.896_29.peg or 439855.1.897_33.peg.
- 2-Demethylmenaquinol 8 + Fumarate => 2-Demethylmenaquinone 8 + Succinate in the cytosol. fumarate reductase (EC 1.3.99.1), encoded by 439855.1.4731_26.peg or 439855.1.4732_24.peg or 439855.1.4734_22.peg.
- Ubiquinone-8 + Succinate => Fumarate + Ubiquinol-8 in the cytosol. succinate dehydrogenase (irreversible) (EC 1.3.5.2), encoded by 439855.1.896_29.peg or 439855.1.897_33.peg.
- Fumarate + Ubiquinol-8 => Ubiquinone-8 + Succinate in the cytosol. fumarate reductase (EC 1.3.99.1), no gene assigned.
- ATP + CoA + Succinate <=> ADP + phosphate + Succinyl-CoA in the cytosol. succinyl-CoA synthetase (ADP-forming) (EC 6.2.1.5), encoded by 439855.1.902_21.peg or 439855.1.903_20.peg.
- dihydrolipoamide + Succinyl-CoA => S-Succinyldihydrolipoamide + CoA in the cytosol. succinyl-CoA:enzyme N6-(dihydrolipoyl)lysine S-succinyltransferase, irreversible, encoded by 439855.1.299_13.peg or 439855.1.900_11.peg or 439855.1.901_12.peg.
- Fumarate + H2O <=> L-malate in the cytosol. Fumarase (EC 4.2.1.2), encoded by 439855.1.1746_34.peg or 439855.1.1747_36.peg or 439855.1.4700_35.peg or 439855.1.4717_36.peg or 439855.1.907_37.peg.
- FAD + L-malate => FADH2 + Oxaloacetate in the cytosol. (S)-Malate:FAD oxidoreductase, irreversible, encoded by ECSMS35_RS11975.
- L-malate + Ubiquinone-8 => Oxaloacetate + Ubiquinol-8 in the cytosol. Malate dehydrogenase (ubiquinone 8 as acceptor) (EC 1.1.5.4), encoded by 439855.1.2527_40.peg.
- L-malate + NAD+ => CO2 + NADH + Pyruvate in the cytosol. malic enzyme (NAD) (EC 1.1.1.38), encoded by ECSMS35_RS08570.
- Citrate => Acetate + Oxaloacetate in the cytosol. Citrate Lyase (EC 4.1.3.6), encoded by ECSMS35_RS03140 or ECSMS35_RS03135 or ECSMS35_RS03145.
- FADH2 + Ubiquinone-8 <=> FAD + Ubiquinol-8 in the cytosol. succinate dehyrdogenase (EC 1.3.99.1), encoded by ((ECSMS35_RS03645 or ECSMS35_RS23245) and (ECSMS35_RS23250 or ECSMS35_RS03640 or ECSMS35_RS23515)) or ECSMS35_RS03630 or ECSMS35_RS03635.

Genes: 439855.1.299_13.peg, 439855.1.900_11.peg, 439855.1.901_12.peg, ECSMS35_RS00655, ECSMS35_RS09375, ECSMS35_RS03140, ECSMS35_RS03135, ECSMS35_RS03145, 439855.1.4731_26.peg, 439855.1.4732_24.peg, 439855.1.4734_22.peg, 439855.1.1746_34.peg, 439855.1.1747_36.peg, 439855.1.4700_35.peg, 439855.1.4717_36.peg, 439855.1.907_37.peg, 439855.1.2147_7.peg, 439855.1.4582_41.peg, ECSMS35_RS11975, 439855.1.3461_38.peg, 439855.1.3688_38.peg, 439855.1.982_38.peg, 439855.1.2527_40.peg, ECSMS35_RS08570, 439855.1.893.peg, ECSMS35_RS03645, ECSMS35_RS23245, ECSMS35_RS23250, ECSMS35_RS03640, ECSMS35_RS23515, ECSMS35_RS03630, ECSMS35_RS03635, 439855.1.896_29.peg, 439855.1.897_33.peg, 439855.1.902_21.peg, 439855.1.903_20.peg